One subsystem of AGORA2 Bacillus cereus VD048, a genome-scale metabolic model of Bacillus cereus VD048, version 2.01: 4 reactions and 7 genes.

- Adenine + 5-Phospho-alpha-D-ribose 1-diphosphate → AMP + Diphosphate in the cytosol. Adenine Phosphoribosyltransferase (EC 2.4.2.7, 2.4.2.8), encoded by IIG_RS02425 or WP_002015305.1.
- Guanine + 5-Phospho-alpha-D-ribose 1-diphosphate → GMP + Diphosphate in the cytosol. Guanine Phosphoribosyltransferase (EC 2.4.2.22, 2.4.2.7, 2.4.2.8), encoded by IIG_RS00430 or IIG_RS20540.
- Hypoxanthine + 5-Phospho-alpha-D-ribose 1-diphosphate → IMP + Diphosphate in the cytosol. Hypoxanthine Phosphoribosyltransferase (Hypoxanthine) (EC 2.4.2.8), encoded by IIG_RS00430 or IIG_RS20540.
- 5-Phospho-alpha-D-ribose 1-diphosphate + uracil → Diphosphate + UMP in the cytosol. uracil phosphoribosyltransferase (EC 2.4.2.9), encoded by IIG_RS04955 and (IIG_RS21665 or IIG_RS04955 or WP_000517533.1).

Subsystem: Nucleotide salvage pathway